1386087.3 (emmamglass/Bacterial_Pathogens_GENRE_Database): Drug metabolism - other enzymes
Organism: Neisseria meningitidis LNP21362
5 reactions and 3 genes.
The model file names no subsystems; reactions are grouped by the subsystem or pathway that their identifiers have in BiGG, VMH, KEGG or MetaCyc, so a group may be only a fragment of its pathway.
Gene identifiers with a prefix, such as nme:NMB2047, appear to be sequence matches in KEGG and can belong to other species.

1. 6-Methylthiopurine 5'-Monophosphate Ribonucleotide:Diphosphate Phospho-D-Ribosyltransferase, EC 2.4.2.8
   6-Methylmercaptopurine + PRPP <-> 6-Methylthioinosine-5'-monophosphate + PPi + H+  (cytosol)
   Genes: nme:NMB2047

2. 6-Thioinosine 5'-Monophosphate:Diphosphate Phospho-D-Ribosyltransferase, EC 2.4.2.8
   Mercaptopurine + PRPP <-> 6-Thioinosine 5'-monophosphate + PPi + H+  (cytosol)
   Genes: nme:NMB2047

3. 6-thioinosine 5'-monophosphate:NAD+ oxidoreductase, EC 1.1.1.205
   H2O + NAD + 6-Thioinosine 5'-monophosphate <-> 6-Thioxanthine 5'-monophosphate + NADH + H+  (cytosol)
   Genes: nme:NMB1201

4. 6-Thioxanthine 5'-Monophosphate:L-Glutamine Amido-Ligase (Amp-Forming), EC 6.3.5.2
   6-Thioxanthine 5'-monophosphate + H2O + ATP + L-Glutamine <-> 6-Thioguanosine monophosphate + PPi + AMP + L-Glutamate + 3 H+  (cytosol)
   Genes: nme:NMB1920

5. 6-Thioguanosine Monophosphate:Diphosphate Phospho-D-Ribosyltransferase, EC 2.4.2.8
   Thioguanine + PRPP <-> 6-Thioguanosine monophosphate + PPi + H+  (cytosol)
   Genes: nme:NMB2047

Genes: nme:NMB2047, nme:NMB1920, nme:NMB1201